beta-Alanine metabolism in an organism or community that the file does not name
Subsystem of UTEX (1) (iGEM-IISERP/Dry-Lab-2021), a genome-scale metabolic model of an organism or community that the file does not name. It holds 4 reactions and 3 genes.
The model file names no subsystems; reactions are grouped by the subsystem or pathway that their identifiers have in BiGG, VMH, KEGG or MetaCyc, so a group may be only a fragment of its pathway.

- NAD + CoA + 3-Oxopropanoate <=> NADH + CO2 + Acetyl-CoA in the cytoplasm. 3-Oxopropanoate:NAD+ oxidoreductase (decarboxylating, (EC 1.2.1.18, 1.2.1.27), encoded by M744_00515.
- L-Alanine + 3-Oxopropanoate <=> Pyruvate + beta-Alanine in the cytoplasm. L-Alanine:3-oxopropanoate aminotransferase (EC 2.6.1.18), encoded by M744_11990.
- 2 H+ + NADH + beta-Alanine => H2O + NAD + 3-Aminopropanal in the cytoplasm. beta-Aminopropion aldehyde:NAD+ oxidoreductase (EC 1.2.1.3), encoded by M744_00515.
- ATP + beta-Alanine + Pantoate => PPi + AMP + PAN in the cytoplasm. (R)-Pantoate:beta-alanine ligase (AMP-forming) (EC 6.3.2.1), encoded by M744_10895.